One subsystem of filtered-Reactions.tbl (DriesClose/Validation-PaRMMoSaHN), a genome-scale metabolic model of an organism or community that the file does not name: 8 reactions and 14 genes.

- 2 NADH + Crotonyl-CoA + 2 Oxidizedferredoxin -> 2 NAD + Butyryl-CoA + 2 Reducedferredoxin in the cytosol. Butyryl-CoA dehydrogenase (Etf complex) (EC 1.3.1.109), encoded by HFBJIN_01670 or HFBJIN_01735 or HFBJIN_10570 or HFBJIN_14935.
- Acetate + Butyryl-CoA <-> Acetyl-CoA + Butyrate in the cytosol. Butanoyl-CoA:acetate CoA-transferase (EC 2.8.3.1, 2.8.3.8), encoded by (HFBJIN_10585 or HFBJIN_17070 or HFBJIN_17395 or HFBJIN_19550 or HFBJIN_23095) and (HFBJIN_13680 or HFBJIN_15120 or HFBJIN_19625). KEGG R01179; MetaNetX MNXR106854.
- Phosphate + Acetyl-CoA <-> CoA + Acetylphosphate in the cytosol. acetyl-CoA:phosphate acetyltransferase (EC 2.3.1.8), encoded by HFBJIN_06550. KEGG R00230; MetaNetX MNXR103319.
- ATP + Acetate <-> ADP + Acetylphosphate in the cytosol. ATP:acetate phosphotransferase (EC 2.7.2.1), encoded by HFBJIN_06555. KEGG R00315; MetaNetX MNXR95269.
- Acetate + Acetoacetyl-CoA <-> Acetyl-CoA + Acetoacetate in the cytosol. Acetoacetyl-CoA:acetate CoA-transferase (EC 2.8.3.1, 2.8.3.8), encoded by (HFBJIN_10585 or HFBJIN_17070 or HFBJIN_17395 or HFBJIN_19550 or HFBJIN_23095) and (HFBJIN_13680 or HFBJIN_15120 or HFBJIN_19625). KEGG R01359; MetaNetX MNXR95193.
- H+ + Acetyl-CoA + 3-Hydroxy-5-oxohexanoate <-> Acetate + 3-Hydroxy-5-oxohexanoyl-CoA in the cytosol. 3-hydroxy-5-oxohexanoyl-CoA:acetate CoA-transferase (EC 2.8.3.1, 2.8.3.8), encoded by (HFBJIN_10585 or HFBJIN_17070 or HFBJIN_17395 or HFBJIN_19550 or HFBJIN_23095) and (HFBJIN_13680 or HFBJIN_15120 or HFBJIN_19625). KEGG R07832; MetaNetX MNXR111417.
- Acetate + Acyl-CoA -> H+ + Acetyl-CoA + Alkanate in the cytosol. Acyl-CoA:acetate CoA-transferase (EC 2.8.3.1, 2.8.3.8), encoded by (HFBJIN_10585 or HFBJIN_17070 or HFBJIN_17395 or HFBJIN_19550 or HFBJIN_23095) and (HFBJIN_13680 or HFBJIN_15120 or HFBJIN_19625). KEGG R00393; MetaNetX MNXR106511.
- Acetyl-CoA + Hexanoate <-> Acetate + Hexanoyl-CoA in the cytosol. Acetyl-CoA:hexanoate-CoA transferase (EC 2.8.3.1, 2.8.3.8), encoded by (HFBJIN_10585 or HFBJIN_17070 or HFBJIN_17395 or HFBJIN_19550 or HFBJIN_23095) and (HFBJIN_13680 or HFBJIN_15120 or HFBJIN_19625).

Genes: HFBJIN_06550, HFBJIN_06555, HFBJIN_10585, HFBJIN_17070, HFBJIN_17395, HFBJIN_19550, HFBJIN_23095, HFBJIN_13680, HFBJIN_15120, HFBJIN_19625, HFBJIN_01670, HFBJIN_01735, HFBJIN_10570, HFBJIN_14935

Subsystem: gallate degradation III (anaerobic)